Glutathione metabolism in Yarrowia lipolytica (strain CLIB 122 / E 150)
Subsystem of Path2Models BMID000000140996, a genome-scale metabolic model of Yarrowia lipolytica (strain CLIB 122 / E 150). It holds 22 reactions and 24 genes.
The model assigns no subsystems; reactions are grouped by the KEGG pathway of their KEGG reaction, so a group may be only a fragment of its pathway. Arrows are two-way because the pipeline did not curate directions.

1. D-glucose-6-phosphate:NADP+ 1-oxidoreductase, EC 1.1.1.49
   H(+) + 6-O-phosphono-D-glucono-1,5-lactone + NADPH ⇌ NADP(+) + beta-D-glucose 6-phosphate(2-)  (intracellular)
   Genes: YALI0E22649g

2. 6-phospho-D-gluconate:NADP+ 2-oxidoreductase (decarboxylating), EC 1.1.1.-, 1.1.1.44
   CO(2) + D-ribulose 5-phosphate(2-) + NADPH ⇌ 6-phosphonatooxy-D-gluconate + NADP(+)  (intracellular)
   Genes: YALI0B15598g

3. Isocitrate:NADP+ oxidoreductase (decarboxylating), EC 1.1.1.42
   CO(2) + 2-oxoglutarate + NADPH ⇌ NADP(+) + isocitrate(3-)  (intracellular)
   Genes: YALI0F04095g or YALI0D06303g or YALI0E05137g

4. glutathione:NADP+ oxidoreductase, EC 1.6.4.2, 1.8.1.7
   H(+) + glutathione disulfide(2-) + NADPH ⇌ NADP(+) + 2 glutathione  (intracellular)
   Genes: YALI0E18029g

5. glutathione:hydrogen-peroxide oxidoreductase, EC 1.11.1.9
   hydrogen peroxide + 2 glutathione ⇌ glutathione disulfide(2-) + 2 H2O  (intracellular)
   Genes: YALI0E02310g

6. gamma-L-glutamyl-L-cysteine:glycine ligase (ADP-forming), EC 6.3.2.3
   H(+) + glutathione + ADP + phosphate ⇌ glycine + ATP + L-gamma-glutamyl-L-cysteinate(1-)  (intracellular)
   Genes: YALI0C17831g

7. L-glutamate:L-cysteine gamma-ligase (ADP-forming), EC 6.3.2.2
   H(+) + L-gamma-glutamyl-L-cysteinate(1-) + ADP + phosphate ⇌ ATP + L-cysteine zwitterion + L-glutamate  (intracellular)
   Genes: YALI0E30129g

8. L-cysteinylglycine dipeptidase, EC 3.4.11.1, 3.4.11.2, 3.4.11.23, 3.4.13.-, 3.4.13.18, 3.4.13.3
   H2O + L-cysteinylglycine ⇌ glycine + L-cysteine zwitterion  (intracellular)
   Genes: YALI0F17842g

9. R04951, EC 3.4.11.1, 3.4.11.2, 3.4.11.23, 3.4.13.-
   H2O + R-S-Cysteinylglycine ⇌ S-alkyl-L-cysteine + glycine  (intracellular)
   Genes: YALI0F17842g

10. (5-Glutamyl)-peptide:amino-acid 5-glutamyltransferase, EC 2.3.2.2
   H2O + R-S-Glutathione ⇌ H(+) + R-S-Cysteinylglycine + L-glutamate  (intracellular)
   Genes: YALI0C11363g or YALI0C20669g

11. glutathione gamma-glutamylaminopeptidase, EC 2.3.2.2, 3.4.11.4, 3.4.19.13
   H2O + glutathione ⇌ L-cysteinylglycine + L-glutamate  (intracellular)
   Genes: YALI0C11363g or YALI0C20669g

12. glutathione:L-amino-acid 5-glutamyltransferase, EC 2.3.2.2
   H(+) + an L-amino acid + glutathione ⇌ 5-L-glutamyl amino acid + L-cysteinylglycine  (intracellular)
   Genes: YALI0C11363g or YALI0C20669g

13. 5-oxo-L-proline amidohydrolase (ATP-hydrolysing), EC 3.5.2.9
   2 H2O + ATP + 5-oxo-L-prolinate ⇌ H(+) + ADP + L-glutamate + phosphate  (intracellular)
   Genes: YALI0E02398g

14. RX:glutathione R-transferase, EC 2.5.1.18
   hexyl group + R-S-Glutathione ⇌ glutathione + RX  (intracellular)
   Genes: YALI0A06743g or YALI0C03069g or YALI0C21021g or YALI0E03586g or YALI0E19745g or YALI0F25575g

15. trypanathione:NADP+ oxidoreductase, EC 1.8.1.12
   H(+) + trypanothione disulfide(1+) + NADPH ⇌ trypanothione(1+) + NADP(+)  (intracellular)
   Genes: YALI0B03630g or YALI0D03333g or YALI0F31735g

16. 2'-deoxyribonucleoside-diphosphate:trypanothione-disulfide 2'-oxidoreductase, EC 1.17.4.1
   H2O + 2'-deoxyribonucleoside diphosphate + trypanothione disulfide(1+) ⇌ trypanothione(1+) + ribonucleoside diphosphate  (intracellular)
   Genes: YALI0B03630g or YALI0D03333g or YALI0F31735g

17. trypanothione:hydroperoxide oxidoreductase, EC 1.11.1.15
   H2O + trypanothione disulfide(1+) + a primary alcohol ⇌ trypanothione(1+) + alkyl hydroperoxide  (intracellular)
   Genes: YALI0B03630g or YALI0D03333g or YALI0F31735g

18. 2'-deoxyribonucleoside-diphosphate:tryparedoxin-disulfide 2'-oxidoreductase, EC 1.17.4.1
   H2O + 2'-deoxyribonucleoside diphosphate + Tryparedoxin disulfide ⇌ ribonucleoside diphosphate + Tryparedoxin  (intracellular)
   Genes: YALI0B03630g or YALI0D03333g or YALI0F31735g

19. L-ornithine carboxy-lyase (putrescine-forming), EC 4.1.1.17
   H(+) + L-ornithinium(1+) ⇌ putrescine + CO(2)  (intracellular)
   Genes: YALI0B11330g

20. S-adenosylmethioninamine:putrescine 3-aminopropyltransferase, EC 2.5.1.16
   H(+) + spermidine(3+) + 5'-S-methyl-5'-thioadenosine ⇌ putrescine + S-adenosylmethioninaminium  (intracellular)
   Genes: YALI0E33143g

21. S-adenosylmethioninamine:spermidine 3-aminopropyltransferase, EC 2.5.1.16, 2.5.1.22
   H(+) + 5'-S-methyl-5'-thioadenosine + spermine(4+) ⇌ spermidine(3+) + S-adenosylmethioninaminium  (intracellular)
   Genes: YALI0E33143g

22. S-adenosylmethioninamine:cadaverine 3-aminopropyltransferase, EC 2.5.1.16
   H(+) + 5'-S-methyl-5'-thioadenosine + aminopropylcadaverine ⇌ S-adenosylmethioninaminium + cadaverine  (intracellular)
   Genes: YALI0E33143g